Biosynthesis of nucleotide sugars - Okeanomitos corallinicola
KEGG pathway ocf01250
Organism: Okeanomitos corallinicola (Prokaryotes > Bacteria > Cyanobacteriota > Okeanomitos)
Projected from a reference pathway through KEGG orthologs, so not all of it need apply to this organism.
Only part of this genome's gene assignments is listed here.
Class: Pathway map

UDP-MurNAc biosynthesis, Fru-6P => UDP-MurNAc (module M00995, complete in this genome)
1. D-Fructose 6-phosphate => D-Glucosamine 6-phosphate. L-Glutamine + D-Fructose 6-phosphate <=> L-Glutamate + D-Glucosamine 6-phosphate (R00768, EC 2.6.1.16). Catalysed by glutamine---fructose-6-phosphate transaminase (isomerizing): glmS (WJM97_18635).
2. D-Glucosamine 6-phosphate => alpha-D-Glucosamine 1-phosphate. alpha-D-Glucosamine 1-phosphate <=> D-Glucosamine 6-phosphate (R02060, EC 5.4.2.10). Catalysed by phosphoglucosamine mutase: glmM (WJM97_07685).
3. alpha-D-Glucosamine 1-phosphate => N-Acetyl-alpha-D-glucosamine 1-phosphate. Acetyl-CoA + alpha-D-Glucosamine 1-phosphate <=> CoA + N-Acetyl-alpha-D-glucosamine 1-phosphate (R05332, EC 2.3.1.157). Catalysed by bifunctional UDP-N-acetylglucosamine pyrophosphorylase / glucosamine-1-phosphate N-acetyltransferase: glmU (WJM97_01485).
4. N-Acetyl-alpha-D-glucosamine 1-phosphate => UDP-N-acetyl-alpha-D-glucosamine. UTP + N-Acetyl-alpha-D-glucosamine 1-phosphate <=> Diphosphate + UDP-N-acetyl-alpha-D-glucosamine (R00416, EC 2.7.7.23). Catalysed by bifunctional UDP-N-acetylglucosamine pyrophosphorylase / glucosamine-1-phosphate N-acetyltransferase: glmU.
5. UDP-N-acetyl-alpha-D-glucosamine => UDP-N-acetyl-3-(1-carboxyvinyl)-D-glucosamine. Phosphoenolpyruvate + UDP-N-acetyl-alpha-D-glucosamine <=> UDP-N-acetyl-3-(1-carboxyvinyl)-D-glucosamine + Orthophosphate (R00660, EC 2.5.1.7). Catalysed by UDP-N-acetylglucosamine 1-carboxyvinyltransferase: murA (WJM97_14065).
6. UDP-N-acetyl-3-(1-carboxyvinyl)-D-glucosamine => UDP-N-acetylmuramate. UDP-N-acetylmuramate + NAD+ <=> UDP-N-acetyl-3-(1-carboxyvinyl)-D-glucosamine + NADH + H+ (R03191, EC 1.3.1.98). Catalysed by UDP-N-acetylmuramate dehydrogenase: murB (WJM97_13045). Alternatively: UDP-N-acetylmuramate + NADP+ <=> UDP-N-acetyl-3-(1-carboxyvinyl)-D-glucosamine + NADPH + H+ (R03192, EC 1.3.1.98). Catalysed by UDP-N-acetylmuramate dehydrogenase: murB.

dTDP-L-Rha biosynthesis, Glc-1P => dTDP-L-Rha (module M00793, complete in this genome)
1. D-Glucose 1-phosphate => dTDP-glucose. dTTP + D-Glucose 1-phosphate <=> Diphosphate + dTDP-glucose (R02328, EC 2.7.7.24). Catalysed by glucose-1-phosphate thymidylyltransferase: rfbA (WJM97_00955).
2. dTDP-glucose => dTDP-4-oxo-6-deoxy-D-glucose. dTDP-glucose <=> dTDP-4-oxo-6-deoxy-D-glucose + H2O (R06513, EC 4.2.1.46). Catalysed by dTDP-glucose 4,6-dehydratase: rfbB (WJM97_00950).
3. dTDP-4-oxo-6-deoxy-D-glucose <=> dTDP-4-dehydro-beta-L-rhamnose (R06514, EC 5.1.3.13). Catalysed by dTDP-4-dehydrorhamnose 3,5-epimerase: rfbC (WJM97_00960), rfbC (WJM97_06640).
4. dTDP-4-dehydro-beta-L-rhamnose => dTDP-L-rhamnose. dTDP-L-rhamnose + NADP+ <=> dTDP-4-dehydro-beta-L-rhamnose + NADPH + H+ (R02777, EC 1.1.1.133). Catalysed by dTDP-4-dehydrorhamnose reductase: rfbD (WJM97_00965).

Further reactions
- D-Glucose 1-phosphate => CDP-glucose. CTP + D-Glucose 1-phosphate <=> Diphosphate + CDP-glucose (R00956, EC 2.7.7.33). Catalysed by glucose-1-phosphate cytidylyltransferase: rfbF (WJM97_06660).
- 1,6-Anhydro-N-acetyl-beta-muramate => N-Acetylmuramic acid 6-phosphate. ATP + 1,6-Anhydro-N-acetyl-beta-muramate + H2O <=> ADP + N-Acetylmuramic acid 6-phosphate (R12755, EC 2.7.1.170). Catalysed by anhydro-N-acetylmuramic acid kinase: WJM97_15790.
- UDP-N-acetyl-alpha-D-glucosamine <=> UDP-N-acetyl-D-mannosamine (R00420, EC 5.1.3.14). Catalysed by UDP-N-acetylglucosamine 2-epimerase (non-hydrolysing): wecB (WJM97_04790).
- UDP-glucose <=> UDP-alpha-D-galactose (R00291, EC 5.1.3.2). Catalysed by UDP-glucose 4-epimerase: galE (WJM97_10235).
- D-Glucose 1-phosphate => ADP-glucose. ATP + D-Glucose 1-phosphate <=> Diphosphate + ADP-glucose (R00948, EC 2.7.7.27). Catalysed by glucose-1-phosphate adenylyltransferase: WJM97_17835.

Modules complete in this genome
- dTDP-L-Rha biosynthesis, Glc-1P => dTDP-L-Rha (M00793)
- UDP-GlcNAc biosynthesis, prokaryotes, Fru-6P => UDP-GlcNAc (M00909)
- UDP-MurNAc biosynthesis, Fru-6P => UDP-MurNAc (M00995)
